oleate biosynthesis IV (anaerobic) in Eggerthella lenta DSM 2243
Subsystem of Generated by homology with MetaCyc database (JunGeng/Microbiota-D3), a genome-scale metabolic model of Eggerthella lenta DSM 2243. It holds 6 reactions and 2 genes.

1. (5Z)-3-oxo-tetradec-5-enoyl-[acyl-carrier-protein] synthase, EC 2.3.1.179, 2.3.1.41
   3Z-dodec-3-enoyl-ACPs + Malonyl-acyl-carrierprotein- + H+ => 5Z-3-oxo-tetradec-5-enoyl-ACPs + Acyl carrier protein + CO2  (system)
   Genes: fabF [WP_009304149.1]
   Evidence: PMID 11566998

2. (2E,5Z)-tetradeca-2,5-dienoyl-[acp] reductase, EC 1.3.1.9
   2E-5Z-tetradeca-2-5-dienoyl-ACPs + NADH + H+ => 5Z-tetradec-5-enoyl-ACPs + NAD+  (system)
   Genes: LUA64_RS09595 [WP_009608782.1]

3. (7Z)-3-oxo-hexadec-7-enoyl-[acp] synthase, EC 2.3.1.179, 2.3.1.41
   5Z-tetradec-5-enoyl-ACPs + Malonyl-acyl-carrierprotein- + H+ => 7Z-3-oxo-hexadec-7-enoyl-ACPs + Acyl carrier protein + CO2  (system)
   Genes: fabF [WP_009304149.1]
   Evidence: PMID 11566998

4. (2E,7Z)-hexadeca-2,7-dienoyl-[acp], EC 1.3.1.9
   2E-7Z-hexadeca-2-7-dienoyl-ACPs + NADH + H+ => 7Z-hexadec-7-enoyl-ACPs + NAD+  (system)
   Genes: LUA64_RS09595 [WP_009608782.1]

5. (9Z)-3-oxo-octadec-9-enoyl-[acp] synthase, EC 2.3.1.179, 2.3.1.41
   7Z-hexadec-7-enoyl-ACPs + Malonyl-acyl-carrierprotein- + H+ => 9Z-3-oxo-octadec-9-enoyl-ACPs + Acyl carrier protein + CO2  (system)
   Genes: fabF [WP_009304149.1]
   Evidence: PMID 11566998

6. (2E,9Z)-octadeca-2,9-dienoyl-[acp] reductase, EC 1.3.1.9
   2E-9Z-octadeca-2-9-dienoyl-ACPs + NADH + H+ => NAD+ + O-(S-(9Z)-octadecenoylpantetheine-4'-phosphoryl)-L-serine residue  (system)
   Genes: LUA64_RS09595 [WP_009608782.1]

Genes: fabF, LUA64_RS09595